Path2Models BMID000000142273: Nitrotoluene degradation
Organism: Escherichia coli (strain ATCC 9637 / CCM 2024 / DSM 1116 / NCIMB 8666 / NRRL B-766 / W)
4 reactions and 7 genes.
The model assigns no subsystems; reactions are grouped by the KEGG pathway of their KEGG reaction, so a group may be only a fragment of its pathway. Arrows are two-way because the pipeline did not curate directions.

1. R08034 (MNXR17778_i), EC 1.12.7.2, 1.12.99.6, 1.2.7.1, 1.2.7.4, 1.2.99.2, 2.1.1.245
   2,4-Diamino-6-nitrotoluene <=> 2,4-Diamino-6-hydroxylaminotoluene  (intracellular)
   Genes: ECW_m1082 or ECW_m1083 or ECW_m3268 or ECW_m3271

2. R08042 (MNXR17785_i), EC 1.-.-.-
   H2O + 2-hydroxylamino-4,6-dinitrotoluene + 2 NAD(+) <=> 2 H(+) + 2 NADH(2-) + 2,4,6-trinitrotoluene  (intracellular)
   Genes: ECW_m0630 or ECW_m0959 or ECW_m1817

3. R08017 (MNXR17762_i), EC 1.-.-.-
   2 H(+) + 2 NADH(2-) + 2,4,6-trinitrotoluene <=> 4-hydroxylamino-2,6-dinitrotoluene + H2O + 2 NAD(+)  (intracellular)
   Genes: ECW_m0630 or ECW_m0959 or ECW_m1817

4. R08014 (MNXR8970_i), EC 1.-.-.-, 1.7.1.-
   2 H(+) + 2,4,6-trinitrotoluene + 2 NADPH <=> 4-hydroxylamino-2,6-dinitrotoluene + H2O + 2 NADP(+)  (intracellular)
   Genes: ECW_m0630 or ECW_m0959 or ECW_m1817